Pathway: Metabolic pathways - Alistipes sp. dk3624 (part 2 of 6)
KEGG pathway ald01100
Organism: Alistipes sp. dk3624 (Prokaryotes > Bacteria > Bacteroidota > Alistipes)
The steps and any description are KEGG's general ones. This genome's genes are matched to them by orthology.

Pentose phosphate pathway, oxidative phase, glucose-6P => ribulose-5P (module M00006, complete in this genome):
3. 6-Phospho-D-gluconate <=> D-Ribulose 5-phosphate. 6-Phospho-D-gluconate + NADP+ <=> D-Ribulose 5-phosphate + CO2 + NADPH + H+ (R01528, EC 1.1.1.44). Catalysed by 6-phosphogluconate dehydrogenase: gnd (GFH31_03850). Alternatively: 6-Phospho-D-gluconate + NAD+ <=> D-Ribulose 5-phosphate + CO2 + NADH + H+ (R10221, EC 1.1.1.343). Catalysed by 6-phosphogluconate dehydrogenase: gnd.

NAD biosynthesis, aspartate => quinolinate => NAD (module M00115, complete in this genome):
1. L-Aspartate <=> Iminoaspartate. L-Aspartate + Oxygen <=> Iminoaspartate + Hydrogen peroxide (R00481, EC 1.4.3.16). Catalysed by L-aspartate oxidase: nadB (GFH31_11995).
2. Iminoaspartate <=> Quinolinate. Quinolinate + 2 H2O + Orthophosphate <=> Iminoaspartate + Glycerone phosphate (R04292, EC 2.5.1.72). Catalysed by quinolinate synthase: nadA (GFH31_07815).
3. Quinolinate <=> Nicotinate D-ribonucleotide. Nicotinate D-ribonucleotide + Diphosphate + CO2 <=> Quinolinate + 5-Phospho-alpha-D-ribose 1-diphosphate (R03348, EC 2.4.2.19). Catalysed by nicotinate-nucleotide pyrophosphorylase (carboxylating): nadC (GFH31_04240).
4. Nicotinate D-ribonucleotide <=> Deamino-NAD+. ATP + Nicotinate D-ribonucleotide <=> Diphosphate + Deamino-NAD+ (R03005, EC 2.7.7.18). Catalysed by nicotinate-nucleotide adenylyltransferase: nadD (GFH31_02240).
5. Deamino-NAD+ <=> NAD+. ATP + Deamino-NAD+ + L-Glutamine + H2O <=> AMP + Diphosphate + NAD+ + L-Glutamate (R00257, EC 6.3.5.1). Catalysed by NAD+ synthase (glutamine-hydrolysing): GFH31_00845, GFH31_09035.

Pantothenate biosynthesis, valine/L-aspartate => pantothenate (module M00119, complete in this genome):
1. L-Valine <=> 3-Methyl-2-oxobutanoic acid. Reaction R01214 (GFH31_08245, GFH31_11245), as in step 5 of module M00019.
2. 3-Methyl-2-oxobutanoic acid <=> 2-Dehydropantoate. 5,10-Methylenetetrahydrofolate + 3-Methyl-2-oxobutanoic acid + H2O <=> Tetrahydrofolate + 2-Dehydropantoate (R01226, EC 2.1.2.11). Catalysed by 3-methyl-2-oxobutanoate hydroxymethyltransferase: panB (GFH31_11905).
3. 2-Dehydropantoate <=> (R)-Pantoate. (R)-Pantoate + NADP+ <=> 2-Dehydropantoate + NADPH + H+ (R02472, EC 1.1.1.169). Catalysed by 2-dehydropantoate 2-reductase: GFH31_07450.
4. New starting compound: L-Aspartate <=> beta-Alanine. L-Aspartate <=> beta-Alanine + CO2 (R00489, EC 4.1.1.11, 4.1.1.15). Catalysed by aspartate 1-decarboxylase: GFH31_02175; glutamate decarboxylase: GFH31_12175.
5. (R)-Pantoate + beta-Alanine <=> Pantothenate. ATP + (R)-Pantoate + beta-Alanine <=> AMP + Diphosphate + Pantothenate (R02473, EC 6.3.2.1). Catalysed by pantoate--beta-alanine ligase: GFH31_02170.

Coenzyme A biosynthesis, pantothenate => CoA (module M00120, complete in this genome):
1. Pantothenate <=> D-4'-Phosphopantothenate. ATP + Pantothenate <=> ADP + D-4'-Phosphopantothenate (R03018, EC 2.7.1.33). Catalysed by type III pantothenate kinase: GFH31_08610.
2. D-4'-Phosphopantothenate <=> (R)-4'-Phosphopantothenoyl-L-cysteine. CTP + D-4'-Phosphopantothenate + L-Cysteine <=> CMP + Diphosphate + (R)-4'-Phosphopantothenoyl-L-cysteine (R04231, EC 6.3.2.5). Catalysed by phosphopantothenoylcysteine decarboxylase / phosphopantothenate---cysteine ligase: coaBC (GFH31_12630).
3. (R)-4'-Phosphopantothenoyl-L-cysteine <=> Pantetheine 4'-phosphate. (R)-4'-Phosphopantothenoyl-L-cysteine <=> Pantetheine 4'-phosphate + CO2 (R03269, EC 4.1.1.36). Catalysed by phosphopantothenoylcysteine decarboxylase / phosphopantothenate---cysteine ligase: coaBC.
4. Pantetheine 4'-phosphate <=> Dephospho-CoA. ATP + Pantetheine 4'-phosphate <=> Diphosphate + Dephospho-CoA (R03035, EC 2.7.7.3). Catalysed by pantetheine-phosphate adenylyltransferase: coaD (GFH31_05015).
5. Dephospho-CoA <=> CoA. ATP + Dephospho-CoA <=> ADP + CoA (R00130, EC 2.7.1.24). Catalysed by dephospho-CoA kinase: GFH31_09760.

Biotin biosynthesis, pimeloyl-ACP/CoA => biotin (module M00123, complete in this genome):
1. Pimeloyl-[acyl-carrier protein] <=> 8-Amino-7-oxononanoate. Pimeloyl-[acyl-carrier protein] + L-Alanine <=> 8-Amino-7-oxononanoate + Acyl-carrier protein + CO2 (R10124, EC 2.3.1.47). Catalysed by 8-amino-7-oxononanoate synthase: GFH31_00400.
2. New starting compound: Pimeloyl-CoA <=> 8-Amino-7-oxononanoate. Pimeloyl-CoA + L-Alanine <=> 8-Amino-7-oxononanoate + CoA + CO2 (R03210, EC 2.3.1.47). Catalysed by 8-amino-7-oxononanoate synthase: GFH31_00400.
3. 8-Amino-7-oxononanoate <=> 7,8-Diaminononanoate. S-Adenosyl-L-methionine + 8-Amino-7-oxononanoate <=> S-Adenosyl-4-methylthio-2-oxobutanoate + 7,8-Diaminononanoate (R03231, EC 2.6.1.62). Catalysed by adenosylmethionine---8-amino-7-oxononanoate aminotransferase: bioA (GFH31_05775).
4. 7,8-Diaminononanoate <=> Dethiobiotin. ATP + 7,8-Diaminononanoate + CO2 <=> ADP + Orthophosphate + Dethiobiotin (R03182, EC 6.3.3.3). Catalysed by dethiobiotin synthetase: bioD (GFH31_11920).
5. Dethiobiotin <=> Biotin. Dethiobiotin + Sulfur donor + 2 S-Adenosyl-L-methionine + 2 e- + 2 H+ <=> Biotin + 2 L-Methionine + 2 5'-Deoxyadenosine (R01078, EC 2.8.1.6). Catalysed by biotin synthase: bioB (GFH31_11925).

CMP-KDO biosynthesis, ribulose-5P => CMP-KDO (module M00063, complete in this genome):
1. D-Ribulose 5-phosphate <=> D-Arabinose 5-phosphate. D-Arabinose 5-phosphate <=> D-Ribulose 5-phosphate (R01530, EC 5.3.1.13). Catalysed by arabinose-5-phosphate isomerase: GFH31_11525.
2. D-Arabinose 5-phosphate <=> 3-Deoxy-D-manno-octulosonate 8-phosphate. 3-Deoxy-D-manno-octulosonate 8-phosphate + Orthophosphate <=> Phosphoenolpyruvate + D-Arabinose 5-phosphate + H2O (R03254, EC 2.5.1.55). Catalysed by 2-dehydro-3-deoxyphosphooctonate aldolase (KDO 8-P synthase): kdsA (GFH31_09640).
3. 3-Deoxy-D-manno-octulosonate 8-phosphate <=> 3-Deoxy-D-manno-octulosonate. 3-Deoxy-D-manno-octulosonate 8-phosphate + H2O <=> 3-Deoxy-D-manno-octulosonate + Orthophosphate (R03350, EC 3.1.3.45). Catalysed by 3-deoxy-D-manno-octulosonate 8-phosphate phosphatase (KDO 8-P phosphatase): GFH31_00470.
4. 3-Deoxy-D-manno-octulosonate <=> CMP-3-deoxy-D-manno-octulosonate. CTP + 3-Deoxy-D-manno-octulosonate <=> Diphosphate + CMP-3-deoxy-D-manno-octulosonate (R03351, EC 2.7.7.38). Catalysed by 3-deoxy-manno-octulosonate cytidylyltransferase (CMP-KDO synthetase): kdsB (GFH31_12455).

Isoleucine biosynthesis, pyruvate => 2-oxobutanoate (module M00535, complete in this genome):
1. Pyruvate <=> (R)-2-Methylmalate. Acetyl-CoA + Pyruvate + H2O <=> (R)-2-Methylmalate + CoA (R07399, EC 2.3.3.21). Catalysed by (R)-citramalate synthase: GFH31_12605.
2. (R)-2-Methylmalate <=> 2-Methylmaleate. (R)-2-Methylmalate <=> 2-Methylmaleate + H2O (R03896, EC 4.2.1.35). Catalysed by 3-isopropylmalate/(R)-2-methylmalate dehydratase large subunit: leuC (GFH31_12615); 3-isopropylmalate/(R)-2-methylmalate dehydratase small subunit: leuD (GFH31_12610).
3. 2-Methylmaleate <=> D-erythro-3-Methylmalate. 2-Methylmaleate + H2O <=> D-erythro-3-Methylmalate (R03898, EC 4.2.1.35). Catalysed by 3-isopropylmalate/(R)-2-methylmalate dehydratase large subunit: leuC; 3-isopropylmalate/(R)-2-methylmalate dehydratase small subunit: leuD.
4. D-erythro-3-Methylmalate <=> 2-Oxobutanoate. 2-Oxobutanoate + CO2 + NADH + H+ <=> D-erythro-3-Methylmalate + NAD+ (R00994, EC 1.1.1.85). Catalysed by 3-isopropylmalate dehydrogenase: leuB (GFH31_05205).

Glycine cleavage system (module M00621, complete in this genome):
1. Glycine + Lipoylprotein <=> [Protein]-S8-aminomethyldihydrolipoyllysine + CO2 (R03425, EC 1.4.4.2). Catalysed by glycine cleavage system P protein (glycine dehydrogenase): gcvP (GFH31_09565).
2. [Protein]-S8-aminomethyldihydrolipoyllysine + Tetrahydrofolate <=> Dihydrolipoylprotein + 5,10-Methylenetetrahydrofolate + Ammonia (R04125, EC 2.1.2.10). Catalysed by glycine cleavage system T protein (aminomethyltransferase): gcvT (GFH31_04150).
3. Dihydrolipoylprotein <=> Lipoylprotein. Dihydrolipoylprotein + NAD+ <=> Lipoylprotein + NADH + H+ (R03815, EC 1.8.1.4). Catalysed by dihydrolipoyl dehydrogenase: lpdA (GFH31_11510).
4. From the substrate of step 2: Glycine + Tetrahydrofolate <=> Ammonia + 5,10-Methylenetetrahydrofolate. Glycine + Tetrahydrofolate + NAD+ <=> 5,10-Methylenetetrahydrofolate + Ammonia + CO2 + NADH + H+ (R01221, EC 1.4.1.27). Catalysed by glycine cleavage system P protein (glycine dehydrogenase): gcvP; dihydrolipoyl dehydrogenase: lpdA; glycine cleavage system T protein (aminomethyltransferase): gcvT; glycine cleavage system H protein: gcvH (GFH31_08385).

Leucine biosynthesis, 2-oxoisovalerate => 2-oxoisocaproate (module M00432, complete in this genome):
1. 3-Methyl-2-oxobutanoic acid + Acetyl-CoA <=> alpha-Isopropylmalate. alpha-Isopropylmalate + CoA <=> Acetyl-CoA + 3-Methyl-2-oxobutanoic acid + H2O (R01213, EC 2.3.3.13). Catalysed by 2-isopropylmalate synthase: GFH31_12620.
2. alpha-Isopropylmalate => (2R,3S)-3-Isopropylmalate. alpha-Isopropylmalate <=> 2-Isopropylmaleate + H2O (R03968, EC 4.2.1.33). Catalysed by 3-isopropylmalate/(R)-2-methylmalate dehydratase large subunit: leuC; 3-isopropylmalate/(R)-2-methylmalate dehydratase small subunit: leuD. Then: (2R,3S)-3-Isopropylmalate <=> 2-Isopropylmaleate + H2O (R04001, EC 4.2.1.33). Catalysed by 3-isopropylmalate/(R)-2-methylmalate dehydratase large subunit: leuC; 3-isopropylmalate/(R)-2-methylmalate dehydratase small subunit: leuD.
3. (2R,3S)-3-Isopropylmalate <=> 4-Methyl-2-oxopentanoate. (2R,3S)-3-Isopropylmalate + NAD+ <=> (2S)-2-Isopropyl-3-oxosuccinate + NADH + H+ (R04426, EC 1.1.1.85). Catalysed by 3-isopropylmalate dehydrogenase: leuB. Then: 4-Methyl-2-oxopentanoate + CO2 <=> (2S)-2-Isopropyl-3-oxosuccinate (R01652). Non-enzymatic.

Pyruvate oxidation, pyruvate => acetyl-CoA (module M00307, complete in this genome):
1. Pyruvate + Thiamin diphosphate => 2-(alpha-Hydroxyethyl)thiamine diphosphate. Pyruvate + Thiamin diphosphate <=> 2-(alpha-Hydroxyethyl)thiamine diphosphate + CO2 (R00014, EC 2.2.1.6). Catalysed by acetolactate synthase I/II/III large subunit: ilvB; acetolactate synthase I/III small subunit: ilvN.
2. 2-(alpha-Hydroxyethyl)thiamine diphosphate + Enzyme N6-(lipoyl)lysine => [Dihydrolipoyllysine-residue acetyltransferase] S-acetyldihydrolipoyllysine + Thiamin diphosphate. Reaction R03270. No gene is listed for this step.
3. [Dihydrolipoyllysine-residue acetyltransferase] S-acetyldihydrolipoyllysine => Acetyl-CoA + Enzyme N6-(dihydrolipoyl)lysine. Acetyl-CoA + Enzyme N6-(dihydrolipoyl)lysine <=> CoA + [Dihydrolipoyllysine-residue acetyltransferase] S-acetyldihydrolipoyllysine (R02569, EC 2.3.1.12). Catalysed by pyruvate dehydrogenase E2 component (dihydrolipoyllysine-residue acetyltransferase): GFH31_11515.
  Alternative to steps 1-3: Pyruvate <=> Acetyl-CoA. Pyruvate + CoA + NAD+ <=> Acetyl-CoA + CO2 + NADH + H+ (R00209, EC 1.2.1.104). Catalysed by dihydrolipoyl dehydrogenase: lpdA; pyruvate dehydrogenase E2 component (dihydrolipoyllysine-residue acetyltransferase): GFH31_11515. Alternatively: 2 Reduced ferredoxin + Acetyl-CoA + CO2 + 2 H+ <=> 2 Oxidized ferredoxin + Pyruvate + CoA (R01196, EC 1.2.7.1, 1.2.7.11). Catalysed by 2-oxoglutarate/2-oxoacid ferredoxin oxidoreductase subunit alpha: vorB (GFH31_02200); 2-oxoglutarate/2-oxoacid ferredoxin oxidoreductase subunit beta: GFH31_02195; pyruvate-ferredoxin/flavodoxin oxidoreductase: nifJ (GFH31_05935). Alternatively: Pyruvate + CoA + Oxidized flavodoxin <=> Acetyl-CoA + CO2 + Reduced flavodoxin (R10866, EC 1.2.8.1). Catalysed by pyruvate-ferredoxin/flavodoxin oxidoreductase: nifJ.
4. Enzyme N6-(dihydrolipoyl)lysine <=> Enzyme N6-(lipoyl)lysine. Enzyme N6-(dihydrolipoyl)lysine + NAD+ <=> Enzyme N6-(lipoyl)lysine + NADH + H+ (R07618, EC 1.8.1.4). Catalysed by dihydrolipoyl dehydrogenase: lpdA.

dTDP-L-Rha biosynthesis, Glc-1P => dTDP-L-Rha (module M00793, complete in this genome):
1. D-Glucose 1-phosphate <=> dTDP-glucose. dTTP + D-Glucose 1-phosphate <=> Diphosphate + dTDP-glucose (R02328, EC 2.7.7.24). Catalysed by glucose-1-phosphate thymidylyltransferase: rfbA (GFH31_03555).
2. dTDP-glucose <=> dTDP-4-oxo-6-deoxy-D-glucose. dTDP-glucose <=> dTDP-4-oxo-6-deoxy-D-glucose + H2O (R06513, EC 4.2.1.46). Catalysed by dTDP-glucose 4,6-dehydratase: rfbB (GFH31_03540), rfbB (GFH31_10035).
3. dTDP-4-oxo-6-deoxy-D-glucose <=> dTDP-4-dehydro-beta-L-rhamnose (R06514, EC 5.1.3.13). Catalysed by dTDP-4-dehydrorhamnose 3,5-epimerase: rfbC (GFH31_03550).
4. dTDP-4-dehydro-beta-L-rhamnose <=> dTDP-L-rhamnose. dTDP-L-rhamnose + NADP+ <=> dTDP-4-dehydro-beta-L-rhamnose + NADPH + H+ (R02777, EC 1.1.1.133). Catalysed by dTDP-4-dehydrorhamnose reductase: rfbD (GFH31_03545).

Lipoic acid biosynthesis, plants and bacteria, octanoyl-ACP => dihydrolipoyl-E2/H (module M00881, complete in this genome):
1. Octanoyl-[acp] <=> [Lipoyl-carrier protein E2]-N6-octanoyl-L-lysine. Octanoyl-[acp] + Lipoyl-carrier protein E2 <=> [Lipoyl-carrier protein E2]-N6-octanoyl-L-lysine + Acyl-carrier protein (R12427, EC 2.3.1.181). Catalysed by lipoyl(octanoyl) transferase: lipB (GFH31_07395).
2. [Lipoyl-carrier protein E2]-N6-octanoyl-L-lysine <=> Enzyme N6-(dihydrolipoyl)lysine. [Lipoyl-carrier protein E2]-N6-octanoyl-L-lysine + [Fe-S] cluster scaffold protein carrying a [4Fe-4S]2+ cluster + 2 S-Adenosyl-L-methionine + 2 Reduced [2Fe-2S] ferredoxin + 8 H+ <=> Enzyme N6-(dihydrolipoyl)lysine + [Fe-S] cluster scaffold protein + 2 Hydrogen sulfide + 4 Fe2+ + 2 L-Methionine + 2 5'-Deoxyadenosine + 2 Oxidized [2Fe-2S] ferredoxin (R12423, EC 2.8.1.8). Catalysed by lipoyl synthase: lipA (GFH31_07390).
3. From the substrate of step 1: Octanoyl-[acp] <=> [Glycine cleavage system H]-N6-octanoyl-L-lysine. Octanoyl-[acp] + Glycine cleavage system H <=> [Glycine cleavage system H]-N6-octanoyl-L-lysine + Acyl-carrier protein (R12428, EC 2.3.1.181). Catalysed by lipoyl(octanoyl) transferase: lipB.
4. [Glycine cleavage system H]-N6-octanoyl-L-lysine <=> Dihydrolipoylprotein. [Glycine cleavage system H]-N6-octanoyl-L-lysine + [Fe-S] cluster scaffold protein carrying a [4Fe-4S]2+ cluster + 2 S-Adenosyl-L-methionine + 2 Reduced [2Fe-2S] ferredoxin + 8 H+ <=> Dihydrolipoylprotein + [Fe-S] cluster scaffold protein + 2 Hydrogen sulfide + 4 Fe2+ + 2 L-Methionine + 2 5'-Deoxyadenosine + 2 Oxidized [2Fe-2S] ferredoxin (R12424, EC 2.8.1.8). Catalysed by lipoyl synthase: lipA.

GDP-DDmanHep biosynthesis, sedoheptulose-7P => GDP-DDmanHep (module M01028, complete in this genome):
1. Sedoheptulose 7-phosphate <=> D-glycero-alpha-D-manno-Heptose 7-phosphate (R09769, EC 5.3.1.28). Catalysed by D-sedoheptulose 7-phosphate isomerase: GFH31_05325, GFH31_09975.
2. D-glycero-alpha-D-manno-Heptose 7-phosphate <=> D-glycero-alpha-D-manno-Heptose 1,7-bisphosphate. D-glycero-alpha-D-manno-Heptose 7-phosphate + ATP <=> D-glycero-alpha-D-manno-Heptose 1,7-bisphosphate + ADP (R09770, EC 2.7.1.168). Catalysed by D-glycero-alpha-D-manno-heptose-7-phosphate kinase: GFH31_01600, GFH31_09970.
3. D-glycero-alpha-D-manno-Heptose 1,7-bisphosphate <=> D-glycero-alpha-D-manno-Heptose 1-phosphate. D-glycero-alpha-D-manno-Heptose 1,7-bisphosphate + H2O <=> D-glycero-alpha-D-manno-Heptose 1-phosphate + Orthophosphate (R09771, EC 3.1.3.83). Catalysed by D-glycero-D-manno-heptose 1,7-bisphosphate phosphatase: GFH31_01610.
4. D-glycero-alpha-D-manno-Heptose 1-phosphate <=> GDP-D-glycero-alpha-D-manno-heptose. D-glycero-alpha-D-manno-Heptose 1-phosphate + GTP <=> GDP-D-glycero-alpha-D-manno-heptose + Diphosphate (R09772, EC 2.7.7.71). Catalysed by D-glycero-alpha-D-manno-heptose 1-phosphate guanylyltransferase: GFH31_01605.

Serine biosynthesis, glycerate-3P => serine (module M00020, complete in this genome):
1. 3-Phospho-D-glycerate <=> 3-Phosphonooxypyruvate. 3-Phospho-D-glycerate + NAD+ <=> 3-Phosphonooxypyruvate + NADH + H+ (R01513, EC 1.1.1.95). Catalysed by D-3-phosphoglycerate dehydrogenase / 2-oxoglutarate reductase: GFH31_02215.
2. 3-Phosphonooxypyruvate <=> O-Phospho-L-serine. O-Phospho-L-serine + 2-Oxoglutarate <=> 3-Phosphonooxypyruvate + L-Glutamate (R04173, EC 2.6.1.52). Catalysed by phosphoserine aminotransferase: serC (GFH31_02220).
3. O-Phospho-L-serine <=> L-Serine. O-Phospho-L-serine + H2O <=> L-Serine + Orthophosphate (R00582, EC 3.1.3.3). Catalysed by phosphoserine phosphatase: serB (GFH31_10515).

Proline biosynthesis, glutamate => proline (module M00015, complete in this genome):
1. L-Glutamate <=> L-Glutamyl 5-phosphate. ATP + L-Glutamate <=> ADP + L-Glutamyl 5-phosphate (R00239, EC 2.7.2.11). Catalysed by glutamate 5-kinase: proB (GFH31_09025).
2. L-Glutamyl 5-phosphate <=> L-Glutamate 5-semialdehyde. L-Glutamate 5-semialdehyde + Orthophosphate + NADP+ <=> L-Glutamyl 5-phosphate + NADPH + H+ (R03313, EC 1.2.1.41). Catalysed by glutamate-5-semialdehyde dehydrogenase: GFH31_09020.
3. L-Glutamate 5-semialdehyde <=> (S)-1-Pyrroline-5-carboxylate. L-Glutamate 5-semialdehyde <=> (S)-1-Pyrroline-5-carboxylate + H2O (R03314). Non-enzymatic.
4. (S)-1-Pyrroline-5-carboxylate <=> L-Proline. L-Proline + NADP+ <=> (S)-1-Pyrroline-5-carboxylate + NADPH + H+ (R01251, EC 1.5.1.2). Catalysed by pyrroline-5-carboxylate reductase: GFH31_09030.

Phosphatidylethanolamine (PE) biosynthesis, PA => PS => PE (module M00093, complete in this genome):
1. Phosphatidate <=> CDP-diacylglycerol. CTP + Phosphatidate <=> Diphosphate + CDP-diacylglycerol (R01799, EC 2.7.7.41). Catalysed by phosphatidate cytidylyltransferase: GFH31_10480.
2. CDP-diacylglycerol <=> Phosphatidylserine. CDP-diacylglycerol + L-Serine <=> CMP + Phosphatidylserine (R01800, EC 2.7.8.8). Catalysed by CDP-diacylglycerol---serine O-phosphatidyltransferase: pssA (GFH31_05700).
3. Phosphatidylserine <=> Phosphatidylethanolamine. Phosphatidylserine <=> Phosphatidylethanolamine + CO2 (R02055, EC 4.1.1.65). Catalysed by phosphatidylserine decarboxylase: GFH31_10475.

Arginine biosynthesis, ornithine => arginine (module M00844, complete in this genome):
1. Carbamoyl phosphate + L-Ornithine <=> L-Citrulline. Carbamoyl phosphate + L-Ornithine <=> Orthophosphate + L-Citrulline (R01398, EC 2.1.3.3). Catalysed by ornithine carbamoyltransferase: argF (GFH31_03185).
2. L-Citrulline + L-Aspartate <=> N-(L-Arginino)succinate. ATP + L-Citrulline + L-Aspartate <=> AMP + Diphosphate + N-(L-Arginino)succinate (R01954, EC 6.3.4.5). Catalysed by argininosuccinate synthase: GFH31_05240.
3. N-(L-Arginino)succinate <=> L-Arginine + Fumarate. N-(L-Arginino)succinate <=> Fumarate + L-Arginine (R01086, EC 4.3.2.1). Catalysed by argininosuccinate lyase: argH (GFH31_11735).

GDP-Man biosynthesis, Fru-6P => GDP-Man (module M01000, complete in this genome):
1. D-Fructose 6-phosphate <=> D-Mannose 6-phosphate. D-Mannose 6-phosphate <=> D-Fructose 6-phosphate (R00772, EC 5.3.1.8). Catalysed by mannose-6-phosphate isomerase: GFH31_08330.
2. D-Mannose 6-phosphate <=> D-Mannose 1-phosphate (R01818, EC 5.4.2.8). Catalysed by phosphomannomutase: glmM (GFH31_10885).
3. D-Mannose 1-phosphate <=> GDP-mannose. GTP + D-Mannose 1-phosphate <=> Diphosphate + GDP-mannose (R00885, EC 2.7.7.13). Catalysed by mannose-1-phosphate guanylyltransferase: GFH31_04425.

Cysteine biosynthesis, serine => cysteine (module M00021, complete in this genome):
1. L-Serine <=> O-Acetyl-L-serine. L-Serine + Acetyl-CoA <=> O-Acetyl-L-serine + CoA (R00586, EC 2.3.1.30). Catalysed by serine O-acetyltransferase: GFH31_08315.
2. O-Acetyl-L-serine + Hydrogen sulfide <=> L-Cysteine. O-Acetyl-L-serine + Hydrogen sulfide <=> L-Cysteine + Acetate (R00897, EC 2.5.1.47). Catalysed by cysteine synthase: cysK (GFH31_03005).

Phosphate acetyltransferase-acetate kinase pathway, acetyl-CoA => acetate (module M00579, complete in this genome):
1. Acetyl-CoA <=> Acetyl phosphate. Acetyl-CoA + Orthophosphate <=> CoA + Acetyl phosphate (R00230, EC 2.3.1.8). Catalysed by phosphate acetyltransferase: pta (GFH31_00725).
2. Acetyl phosphate <=> Acetate. ATP + Acetate <=> ADP + Acetyl phosphate (R00315, EC 2.7.2.1). Catalysed by acetate kinase: GFH31_00730.

CAM (Crassulacean acid metabolism), light (module M00169, complete in this genome):
1. (S)-Malate <=> Pyruvate + CO2. (S)-Malate + NADP+ <=> Pyruvate + CO2 + NADPH + H+ (R00216, EC 1.1.1.40). Catalysed by malate dehydrogenase (oxaloacetate-decarboxylating)(NADP+): GFH31_07475.
2. Pyruvate <=> Phosphoenolpyruvate. ATP + Pyruvate + Orthophosphate <=> AMP + Phosphoenolpyruvate + Diphosphate (R00206, EC 2.7.9.1). Catalysed by pyruvate, orthophosphate dikinase: GFH31_07605.

UDP-ManNAcA biosynthesis, UDP-GlcNAc => UDP-ManNAcA (module M01014, complete in this genome):
1. UDP-N-acetyl-alpha-D-glucosamine <=> UDP-N-acetyl-D-mannosamine (R00420, EC 5.1.3.14). Catalysed by UDP-N-acetylglucosamine 2-epimerase (non-hydrolysing): GFH31_11715.
2. UDP-N-acetyl-D-mannosamine <=> UDP-N-acetyl-D-mannosaminouronate. UDP-N-acetyl-D-mannosamine + 2 NAD+ + H2O <=> UDP-N-acetyl-D-mannosaminouronate + 2 NADH + 2 H+ (R03317, EC 1.1.1.336). Catalysed by UDP-N-acetyl-D-mannosaminuronic acid dehydrogenase: wecC (GFH31_11710).

Citrate cycle (TCA cycle, Krebs cycle) (module M00009, partly present):
1. Acetyl-CoA + Oxaloacetate <=> Citrate. Reaction R00351 (GFH31_07900), as in step 1 of module M00010.
2. Citrate <=> Isocitrate. Reaction R01325 (GFH31_06410), as in step 2 of module M00010. Then: Reaction R01900 (GFH31_06410), as in step 2 of module M00010. Alternatively: Reaction R01324 (GFH31_06410), as in step 2 of module M00010.
3. Isocitrate <=> 2-Oxoglutarate. Reaction R01899 (GFH31_09110), as in step 3 of module M00010. Then: Reaction R00268 (GFH31_09110), as in step 3 of module M00010. Alternatively: Reaction R00267 (GFH31_09110), as in step 3 of module M00010.
4. 2-Oxoglutarate + Enzyme N6-(lipoyl)lysine => [Dihydrolipoyllysine-residue succinyltransferase] S-succinyldihydrolipoyllysine. Reaction R00621 then R03316 or R01700. No gene is listed for this step.
5. [Dihydrolipoyllysine-residue succinyltransferase] S-succinyldihydrolipoyllysine => Succinyl-CoA + Enzyme N6-(dihydrolipoyl)lysine. Reaction R02570. No gene is listed for this step.
6. Enzyme N6-(dihydrolipoyl)lysine <=> Enzyme N6-(lipoyl)lysine. Reaction R07618 (lpdA), as in step 4 of module M00307.
  Alternative to steps 4-5: 2-Oxoglutarate <=> Succinyl-CoA. 2 Reduced ferredoxin + Succinyl-CoA + CO2 + 2 H+ <=> 2 Oxidized ferredoxin + 2-Oxoglutarate + CoA (R01197, EC 1.2.7.11, 1.2.7.3). Catalysed by 2-oxoglutarate/2-oxoacid ferredoxin oxidoreductase subunit alpha: vorB; 2-oxoglutarate/2-oxoacid ferredoxin oxidoreductase subunit beta: GFH31_02195; 2-oxoglutarate ferredoxin oxidoreductase subunit delta: GFH31_02205; 2-oxoglutarate ferredoxin oxidoreductase subunit gamma: GFH31_02190.
7. Succinyl-CoA <=> Succinate. Reaction R00405 or R00432 or R00727 or R10343. No gene is listed for this step.
8. Succinate <=> Fumarate. Quinone + Succinate <=> Hydroquinone + Fumarate (R02164, EC 1.3.5.1). Catalysed by succinate dehydrogenase flavoprotein subunit: sdhA (GFH31_07950); succinate dehydrogenase iron-sulfur subunit: GFH31_07945; succinate dehydrogenase cytochrome b subunit: GFH31_07955.
9. Fumarate <=> (S)-Malate. (S)-Malate <=> Fumarate + H2O (R01082, EC 4.2.1.2). Catalysed by fumarate hydratase, class I: GFH31_10925.
10. (S)-Malate <=> Oxaloacetate. (S)-Malate + NAD+ <=> Oxaloacetate + NADH + H+ (R00342, EC 1.1.1.37). Catalysed by malate dehydrogenase: GFH31_01755, mdh (GFH31_08390).

De novo purine biosynthesis, PRPP + glutamine => IMP (module M00048, partly present):
1. 5-Phospho-alpha-D-ribose 1-diphosphate + L-Glutamine <=> 5-Phosphoribosylamine. 5-Phosphoribosylamine + Diphosphate + L-Glutamate <=> L-Glutamine + 5-Phospho-alpha-D-ribose 1-diphosphate + H2O (R01072, EC 2.4.2.14). Catalysed by amidophosphoribosyltransferase: GFH31_06155.
2. 5-Phosphoribosylamine <=> 5'-Phosphoribosylglycinamide. ATP + 5-Phosphoribosylamine + Glycine <=> ADP + Orthophosphate + 5'-Phosphoribosylglycinamide (R04144, EC 6.3.4.13). Catalysed by phosphoribosylamine---glycine ligase: purD (GFH31_06495).
3. 5'-Phosphoribosylglycinamide <=> 5'-Phosphoribosyl-N-formylglycinamide. 10-Formyltetrahydrofolate + 5'-Phosphoribosylglycinamide <=> Tetrahydrofolate + 5'-Phosphoribosyl-N-formylglycinamide (R04325, EC 2.1.2.2). Catalysed by phosphoribosylglycinamide formyltransferase 1: GFH31_06600. Alternatively: Formate + ATP + 5'-Phosphoribosylglycinamide <=> ADP + Orthophosphate + 5'-Phosphoribosyl-N-formylglycinamide (R06974, EC 6.3.1.21). Catalysed by phosphoribosylglycinamide formyltransferase 2: purT (GFH31_01680).
4. 5'-Phosphoribosyl-N-formylglycinamide <=> 2-(Formamido)-N1-(5'-phosphoribosyl)acetamidine. ATP + 5'-Phosphoribosyl-N-formylglycinamide + L-Glutamine + H2O <=> ADP + Orthophosphate + 2-(Formamido)-N1-(5'-phosphoribosyl)acetamidine + L-Glutamate (R04463, EC 6.3.5.3). Catalysed by phosphoribosylformylglycinamidine synthase: purL (GFH31_09825).
5. 2-(Formamido)-N1-(5'-phosphoribosyl)acetamidine <=> Aminoimidazole ribotide. ATP + 2-(Formamido)-N1-(5'-phosphoribosyl)acetamidine <=> ADP + Orthophosphate + Aminoimidazole ribotide (R04208, EC 6.3.3.1). Catalysed by phosphoribosylformylglycinamidine cyclo-ligase: GFH31_07375.
6. Aminoimidazole ribotide <=> 5-Carboxyamino-1-(5-phospho-D-ribosyl)imidazole. Reaction R07404. No gene is listed for this step.
7. 5-Carboxyamino-1-(5-phospho-D-ribosyl)imidazole <=> 1-(5-Phospho-D-ribosyl)-5-amino-4-imidazolecarboxylate (R07405, EC 5.4.99.18). Catalysed by 5-(carboxyamino)imidazole ribonucleotide mutase: purE (GFH31_00800).
8. 1-(5-Phospho-D-ribosyl)-5-amino-4-imidazolecarboxylate <=> 1-(5'-Phosphoribosyl)-5-amino-4-(N-succinocarboxamide)-imidazole. ATP + 1-(5-Phospho-D-ribosyl)-5-amino-4-imidazolecarboxylate + L-Aspartate <=> ADP + Orthophosphate + 1-(5'-Phosphoribosyl)-5-amino-4-(N-succinocarboxamide)-imidazole (R04591, EC 6.3.2.6). Catalysed by phosphoribosylaminoimidazole-succinocarboxamide synthase: GFH31_05470.
9. 1-(5'-Phosphoribosyl)-5-amino-4-(N-succinocarboxamide)-imidazole <=> 1-(5'-Phosphoribosyl)-5-amino-4-imidazolecarboxamide. 1-(5'-Phosphoribosyl)-5-amino-4-(N-succinocarboxamide)-imidazole <=> Fumarate + 1-(5'-Phosphoribosyl)-5-amino-4-imidazolecarboxamide (R04559, EC 4.3.2.2). Catalysed by adenylosuccinate lyase: purB (GFH31_08690).
10. 1-(5'-Phosphoribosyl)-5-amino-4-imidazolecarboxamide <=> 1-(5'-Phosphoribosyl)-5-formamido-4-imidazolecarboxamide. 10-Formyltetrahydrofolate + 1-(5'-Phosphoribosyl)-5-amino-4-imidazolecarboxamide <=> Tetrahydrofolate + 1-(5'-Phosphoribosyl)-5-formamido-4-imidazolecarboxamide (R04560, EC 2.1.2.3). Catalysed by phosphoribosylaminoimidazolecarboxamide formyltransferase / IMP cyclohydrolase: purH (GFH31_07165).
11. 1-(5'-Phosphoribosyl)-5-formamido-4-imidazolecarboxamide <=> IMP. IMP + H2O <=> 1-(5'-Phosphoribosyl)-5-formamido-4-imidazolecarboxamide (R01127, EC 3.5.4.10). Catalysed by phosphoribosylaminoimidazolecarboxamide formyltransferase / IMP cyclohydrolase: purH.

Pentose phosphate pathway (Pentose phosphate cycle) (module M00004, partly present):
1. beta-D-Glucose 6-phosphate <=> D-Glucono-1,5-lactone 6-phosphate. Reaction R02736 (zwf), as in step 1 of module M00006. Alternatively: Reaction R10907 (zwf), as in step 1 of module M00006.
2. D-Glucono-1,5-lactone 6-phosphate <=> 6-Phospho-D-gluconate. Reaction R02035 (pgl), as in step 2 of module M00006.
3. 6-Phospho-D-gluconate <=> D-Ribulose 5-phosphate. Reaction R01528 (gnd), as in step 3 of module M00006. Alternatively: Reaction R10221 (gnd), as in step 3 of module M00006.
4. D-Ribulose 5-phosphate <=> D-Xylulose 5-phosphate (R01529, EC 5.1.3.1). Catalysed by ribulose-phosphate 3-epimerase: rpe (GFH31_11760).
5. From the product of step 3: D-Ribulose 5-phosphate <=> D-Ribose 5-phosphate. D-Ribose 5-phosphate <=> D-Ribulose 5-phosphate (R01056, EC 5.3.1.6). Catalysed by ribose 5-phosphate isomerase B: rpiB (GFH31_10285).
6. D-Ribose 5-phosphate + D-Xylulose 5-phosphate <=> Sedoheptulose 7-phosphate + D-Glyceraldehyde 3-phosphate. Sedoheptulose 7-phosphate + D-Glyceraldehyde 3-phosphate <=> D-Ribose 5-phosphate + D-Xylulose 5-phosphate (R01641, EC 2.2.1.1). Catalysed by transketolase: GFH31_05940.
7. Sedoheptulose 7-phosphate + D-Glyceraldehyde 3-phosphate <=> D-Erythrose 4-phosphate + D-Fructose 6-phosphate. Reaction R08575. No gene is listed for this step.
8. D-Erythrose 4-phosphate + D-Xylulose 5-phosphate <=> D-Fructose 6-phosphate + D-Glyceraldehyde 3-phosphate. D-Fructose 6-phosphate + D-Glyceraldehyde 3-phosphate <=> D-Erythrose 4-phosphate + D-Xylulose 5-phosphate (R01067, EC 2.2.1.1). Catalysed by transketolase: GFH31_05940.
9. D-Fructose 6-phosphate <=> alpha-D-Glucose 6-phosphate. Reaction R13199 (GFH31_07155), as in step 2 of module M00001.
10. alpha-D-Glucose 6-phosphate <=> beta-D-Glucose 6-phosphate (R02739, EC 5.3.1.9). Catalysed by glucose-6-phosphate isomerase: GFH31_07155.

KDO2-lipid A biosynthesis, Raetz pathway, LpxL-LpxM type (module M00060, partly present):
1. UDP-N-acetyl-alpha-D-glucosamine <=> UDP-3-O-(3-hydroxytetradecanoyl)-N-acetylglucosamine. (3R)-3-Hydroxytetradecanoyl-[acyl-carrier protein] + UDP-N-acetyl-alpha-D-glucosamine <=> Acyl-carrier protein + UDP-3-O-(3-hydroxytetradecanoyl)-N-acetylglucosamine (R04567, EC 2.3.1.129). Catalysed by UDP-N-acetylglucosamine acyltransferase: lpxA (GFH31_10440).
2. UDP-3-O-(3-hydroxytetradecanoyl)-N-acetylglucosamine <=> UDP-3-O-(3-hydroxytetradecanoyl)-D-glucosamine. UDP-3-O-(3-hydroxytetradecanoyl)-N-acetylglucosamine + H2O <=> UDP-3-O-(3-hydroxytetradecanoyl)-D-glucosamine + Acetate (R04587, EC 3.5.1.108). Catalysed by UDP-3-O-[3-hydroxymyristoyl] N-acetylglucosamine deacetylase / 3-hydroxyacyl-[acyl-carrier-protein] dehydratase: GFH31_10445.
